469618.10 (emmamglass/ProbioticsAndWomensHealth): Lysine biosynthesis
Organism: Fusobacterium varium ATCC 27725
11 reactions and 24 genes.
The model file names no subsystems; reactions are grouped by the subsystem or pathway that their identifiers have in BiGG, VMH, KEGG or MetaCyc, so a group may be only a fragment of its pathway.
Gene identifiers with a prefix, such as fva:FV113G1_08670, appear to be sequence matches in KEGG and can belong to other species.

1. Acetyl-CoA:L-2,3,4,5-tetrahydrodipicolinate N2-acetyltransferase (rxn03030_c), EC 2.3.1.89
   tetrahydrodipicolinate + H2O + Acetyl-CoA <=> L-2-Acetamido-6-oxopimelate + CoA  (cytosol)
   Genes: fva:FV113G1_08670

2. Acetyl-L,L-diaminopimelate aminotransferase (rxn03086_c), EC 2.6.1.-
   2-Oxoglutarate + N-acetyl-LL-2,6-diaminopimelate <=> L-Glutamate + L-2-Acetamido-6-oxopimelate  (cytosol)
   Genes: ful:C4N20_04130

3. 2-Aminoadipic Aminotransferase (rxn17384_c), EC 2.6.1.39
   L-2-Aminoadipate + 2-Oxoglutarate <=> 2-Oxoadipate + L-Glutamate  (cytosol)
   Genes: fva:FV113G1_10520 or ful:C4N20_08565 or fva:FV113G1_30650 or has:Halsa_2304

4. N-Succinyl-LL-2,6-diaminoheptanedioate amidohydrolase (rxn01973_c), EC 3.5.1.18
   N-Succinyl-L-2,6-diaminopimelate + H2O <=> LL-2,6-Diaminopimelate + Succinate  (cytosol)
   Genes: bcoh:BC6307_06000 or fva:FV113G1_12630 or fva:FV113G1_00390 or fva:FV113G1_02270 or ful:C4N20_01805 or fva:FV113G1_24720 or skl:C7J89_02830 or bmur:ABE28_002465

5. DAPE (rxn27789_c), EC 5.1.1.7
   LL-2,6-Diaminopimelate <=> meso-2,6-Diaminopimelate  (cytosol)
   Genes: fva:FV113G1_23240

6. Udp-N-Acetylmuramoyl-L-Alanyl-D-Glutamate:(L)-Meso-2,6-Diaminoheptanedioate Gamma-Ligase (Adp-Forming) (rxn02011_c), EC 6.3.2.13
   meso-2,6-Diaminopimelate + UDP-N-acetylmuramoyl-L-alanyl-D-glutamate + ATP => UDP-N-acetylmuramoyl-L-alanyl-D-gamma-glutamyl-meso-2-6-diaminopimelate + ADP + Phosphate + H+  (cytosol)
   Genes: fva:FV113G1_32540

7. UDP-N-acetylmuramoyl-L-alanyl-D-glutamyl-meso-2,6-diaminopimeloyl-D-alanyl-D-alanine synthetase (rxn13914_c), EC 6.3.2.10, 6.3.2.15
   UDP-N-acetylmuramoyl-L-alanyl-D-gamma-glutamyl-meso-2-6-diaminopimelate + ATP + Ala-Ala <=> UDP-N-acetylmuramoyl-L-alanyl-D-glutamyl-6-carboxy-L-lysyl-D-alanyl- D-alanine + ADP + Phosphate + H+  (cytosol)
   Genes: hmo:HM1_1592 or slac:SKTS_14590 or fva:FV113G1_35050 or halk:CUU95_12670

8. DAP-decarboxylase (rxn27788_c), EC 4.1.1.20
   H+ + meso-2,6-Diaminopimelate => L-Lysine + CO2  (cytosol)
   Genes: fva:FV113G1_23260 or caer:CSV91_01285

9. N6-Acetyl-LL-2,6-diaminoheptanedioate amidohydrolase (rxn01972_c), EC 3.5.1.47
   N-acetyl-LL-2,6-diaminopimelate + H2O <=> LL-2,6-Diaminopimelate + Acetate  (cytosol)
   Genes: cdf:CD630_32210

10. (S)-2,3,4,5-tetrahydropyridine-2,6-dicarboxylate:NAD(P)+ oxidoreductase (rxn27816_c), EC 1.3.1.26
   NAD + tetrahydrodipicolinate <=> Dihydrodipicolinate + NADH + H+  (cytosol)
   Genes: ful:C4N20_04140

11. (S)-2,3,4,5-tetrahydropyridine-2,6-dicarboxylate:NAD(P)+ oxidoreductase (rxn27815_c), EC 1.3.1.26
   NADP + tetrahydrodipicolinate <=> NADPH + H+ + Dihydrodipicolinate  (cytosol)
   Genes: ful:C4N20_04140

Genes: hmo:HM1_1592, slac:SKTS_14590, fva:FV113G1_35050, halk:CUU95_12670, fva:FV113G1_08670, fva:FV113G1_10520, ful:C4N20_08565, fva:FV113G1_30650, has:Halsa_2304, bcoh:BC6307_06000, fva:FV113G1_12630, fva:FV113G1_00390, fva:FV113G1_02270, ful:C4N20_01805, fva:FV113G1_24720, skl:C7J89_02830, bmur:ABE28_002465, fva:FV113G1_32540, fva:FV113G1_23260, caer:CSV91_01285, fva:FV113G1_23240, cdf:CD630_32210, ful:C4N20_04130, ful:C4N20_04140